Histidine metabolism in Lactobacillus gasseri (strain ATCC 33323 / DSM 20243)
Subsystem of Path2Models BMID000000141158, a genome-scale metabolic model of Lactobacillus gasseri (strain ATCC 33323 / DSM 20243). It holds 1 reaction and 1 gene.
The model assigns no subsystems; reactions are grouped by the KEGG pathway of their KEGG reaction, so a group may be only a fragment of its pathway. Arrows are two-way because the pipeline did not curate directions.

1. Imidazole acetaldehyde:NAD+ oxidoreductase, EC 1.2.1.3
   2 H(+) + NADH(2-) + imidazole-4-acetate <=> imidazole-4-acetaldehyde + H2O + NAD(+)  (intracellular)
   Genes: MetaCyc_GHTY_1626_MONOMER